Exchange in an organism or community that the file does not name (part 4 of 4)
Subsystem of 2016_08_10_model (marichards/Dvh_Model), a genome-scale metabolic model of an organism or community that the file does not name. It holds 959 reactions.

649. FACOAL170(ISO), EC 6.2.1.3
   H+ + fa11 + ATP + CoA => fa11coa + PPi + AMP  (cytosol)

650. Hexosaminidase, EC 3.2.1.52
   H2O + Chitobiose => 2 N-Acetyl-D-glucosamine  (cytosol)

651. Ammonia transport via diffusion
   NH3 [extracellular space] <=> NH3 [cytosol]

652. L-serine ammonia-lyase, EC 4.2.1.13, 4.3.1.17, 4.3.1.19
   L-Serine => NH3 + Pyruvate  (cytosol)

653. Octadecanoate transport via proton symport
   H+ [extracellular space] + ocdca [extracellular space] <=> H+ [cytosol] + ocdca [cytosol]

654. fatty-acid--CoA ligase (octadecanoate), EC 6.2.1.3
   H+ + ATP + ocdca + CoA => PPi + strcoa + AMP  (cytosol)

655. Dipeptide transport via ABC system (met-ala), EC 3.A.1.5.-
   met-L-ala-L [extracellular space] + H2O [cytosol] + ATP [cytosol] => Phosphate [cytosol] + met-L-ala-L [cytosol] + H+ [cytosol] + ADP [cytosol]

656. L-Glutamine-ABC transport, EC 3.6.3.21, 7.4.2.1
   L-Glutamine [extracellular space] + H2O [cytosol] + ATP [cytosol] => Phosphate [cytosol] + L-Glutamine [cytosol] + H+ [cytosol] + ADP [cytosol]

657. Dipeptide transport via ABC system (gly-asp), EC 3.6.3.23
   gly-asp-L [extracellular space] + H2O [cytosol] + ATP [cytosol] => Phosphate [cytosol] + H+ [cytosol] + gly-asp-L [cytosol] + ADP [cytosol]

658. (3R)-3-Hydroxybutanoyl-[acyl-carrier-protein] hydro-lyase, EC 2.3.1.85, 2.3.1.86, 4.2.1.58
   (R)-3-Hydroxydecanoyl-[acyl-carrier protein] <=> (2E)-Decenoyl-[acp] + H2O  (cytosol)

659. Decanoyl-[acyl-carrier protein]:malonyl-CoA, EC 1.3.1.9, 2.3.1.86
   NADPH + (2E)-Decenoyl-[acp] + H+ => Decanoyl-ACP + NADP  (cytosol)

660. Mercury (Hg+2) ABC transporter
   H2O [cytosol] + Hg2+ [cytosol] + ATP [cytosol] => Phosphate [cytosol] + H+ [cytosol] + Hg2+ [extracellular space] + ADP [cytosol]

661. L-Valine-ABC transport, EC 3.6.3.22
   H2O [cytosol] + ATP [cytosol] + L-Valine [extracellular space] => Phosphate [cytosol] + H+ [cytosol] + ADP [cytosol] + L-Valine [cytosol]

662. citrate hydro-lyase, EC 4.2.1.3
   Citrate <=> Isocitrate  (cytosol)

663. Isocitrate:NADP+ oxidoreductase (decarboxylating), EC 1.1.1.42
   Isocitrate + NADP <=> Oxalosuccinate + NADPH + H+  (cytosol)

664. Oxalosuccinate:NADP+ oxidoreductase (decarboxylating), EC 1.1.1.42, 4.1.1.-
   Oxalosuccinate + H+ => 2-Oxoglutarate + CO2  (cytosol)

665. isocitrate hydro-lyase, EC 4.2.1.3
   Isocitrate <=> cis-Aconitate + H2O  (cytosol)

666. citrate hydro-lyase, EC 4.2.1.3, 4.2.1.4
   Citrate <=> cis-Aconitate + H2O  (cytosol)

667. Isocitrate:NAD+ oxidoreductase (decarboxylating), EC 1.1.1.286, 1.1.1.41
   Isocitrate + NAD => NADH + 2-Oxoglutarate + CO2  (cytosol)

668. ATP pyrophosphate-lyase (cyclizing), EC 4.6.1.1
   ATP => PPi + cAMP  (cytosol)

669. Dipeptide transport via ABC system (ala-leu), EC 3.6.3.23, 3.A.1.5.-
   H2O [cytosol] + ATP [cytosol] + Ala-Leu [extracellular space] => Phosphate [cytosol] + H+ [cytosol] + ADP [cytosol] + Ala-Leu [cytosol]

670. aminopeptidase, EC 3.4.13.18
   H2O + Ala-Leu => L-Leucine + L-Alanine  (cytosol)

671. Deoxyribose transport via ABC system, EC 3.6.3.17
   Thyminose [extracellular space] + H2O [cytosol] + ATP [cytosol] => Phosphate [cytosol] + Thyminose [cytosol] + H+ [cytosol] + ADP [cytosol]

672. Betaine-ABC transport, EC 3.A.1.12.-
   BET [extracellular space] + H2O [cytosol] + ATP [cytosol] => Phosphate [cytosol] + BET [cytosol] + H+ [cytosol] + ADP [cytosol]

673. (3R)-3-Hydroxybutanoyl-[acyl-carrier-protein] hydro-lyase, EC 2.3.1.85, 2.3.1.86, 4.2.1.58
   D-3-Hydroxyhexanoyl-[acp] <=> H2O + (2E)-Hexenoyl-[acp]  (cytosol)

674. Hexanoyl-[acyl-carrier protein]:malonyl-CoA, EC 1.3.1.9, 2.3.1.86
   NADPH + H+ + (2E)-Hexenoyl-[acp] => NADP + Hexanoyl-ACP  (cytosol)

675. ATP:CMP phosphotransferase, EC 2.7.4.14, 2.7.4.25
   ATP + CMP <=> CDP + ADP  (cytosol)

676. ADPribose ribophosphohydrolase, EC 3.6.1.-, 3.6.1.13, 3.6.1.21
   ADPribose + H2O => ribose-5-phosphate + AMP  (cytosol)

677. ATP:GTP 3'-pyrophosphotransferase, EC 2.7.6.5
   ATP + GTP <=> Guanosine 5'-triphosphate,3'-diphosphate + AMP  (cytosol)

678. NADPH:6,7-dihydropteridine oxidoreductase, EC 1.5.1.34
   NADPH + Dihydrobiopterin + H+ <=> Tetrahydrobiopterin + NADP  (cytosol)

679. NADH:6,7-dihydropteridine oxidoreductase, EC 1.5.1.34, 1.6.99.7
   Dihydrobiopterin + H+ + NADH <=> Tetrahydrobiopterin + NAD  (cytosol)

680. L-Histidinol-phosphate phosphohydrolase, EC 3.1.3.15
   L-histidinol-phosphate + H2O => Phosphate + H+ + L-Histidinol  (cytosol)

681. L-Histidinol:NAD+ oxidoreductase, EC 1.1.1.23
   L-Histidinol + NAD <=> H+ + L-Histidinal + NADH  (cytosol)

682. L-Histidinal:NAD+ oxidoreductase, EC 1.1.1.23
   L-Histidinal + H2O + NAD => L-Histidine + 2 H+ + NADH  (cytosol)

683. L-lactate reversible transport via proton symport
   H+ [extracellular space] + L-Lactate [extracellular space] <=> H+ [cytosol] + L-Lactate [cytosol]

684. NADPH:protein-disulfide oxidoreductase, EC 1.8.1.8
   NADP + Protein dithiol <=> NADPH + H+ + Protein disulfide  (cytosol)

685. 1D-myo-Inositol 3-phosphate phosphahydrolase, EC 3.1.3.25
   Inositol 3-phosphate + H2O => Phosphate + H+ + L-Inositol  (cytosol)

686. L-Leucine-ABC transport, EC 3.6.3.22
   L-Leucine [extracellular space] + H2O [cytosol] + ATP [cytosol] => Phosphate [cytosol] + L-Leucine [cytosol] + H+ [cytosol] + ADP [cytosol]

687. Undecaprenyl-diphospho-N-acetylmuramoyl-(N-acetylglucosamine)-, EC 6.3.1.2
   NH3 + Undecaprenyl-diphospho-N-acetylmuramoyl-(N-acetylglucosamine)-L-alanyl-D-glutamyl-L-lysyl-D-alanyl-D-alanine + ATP => Phosphate + Undecaprenyl-diphospho-N-acetylmuramoyl-(N-acetylglucosamine)-L-alanyl-D-glutaminyl-L-lysyl-D-alanyl-D-alanine + H+ + ADP  (cytosol)

688. rxn02527, EC 1.1.1.-
   H+ + NADH + Butanal <=> n-Butanol + NAD  (cytosol)

689. Glycerophosphodiester phosphodiesterase (Glycerophosphoglycerol), EC 3.1.4.46
   Glycerophosphoglycerol + H2O => Glycerol + Glycerol-3-phosphate  (cytosol)

690. Hexadecanoate transport via proton symport
   H+ [extracellular space] + Palmitate [extracellular space] <=> H+ [cytosol] + Palmitate [cytosol]

691. Palmitate:CoA ligase (AMP-forming), EC 6.2.1.3
   H+ + ATP + Palmitate + CoA => Palmitoyl-CoA + PPi + AMP  (cytosol)

692. Dipeptide transport via ABC system (ala-gly), EC 3.6.3.23, 3.A.1.5.-
   H2O [cytosol] + ATP [cytosol] + L-alanylglycine [extracellular space] => Phosphate [cytosol] + H+ [cytosol] + ADP [cytosol] + L-alanylglycine [cytosol]

693. 3-Isopropylmalate:NAD+ oxidoreductase, EC 1.1.1.85
   3-Isopropylmalate + NAD <=> H+ + NADH + 2-isopropyl-3-oxosuccinate  (cytosol)

694. 2-Oxo-4-methyl-3-carboxypentanoate decarboxylation
   H+ + 2-isopropyl-3-oxosuccinate => CO2 + 4MOP  (cytosol)

695. Vitamin ABC transport
   Vitamin B12 [extracellular space] + H2O [cytosol] + ATP [cytosol] => Phosphate [cytosol] + Vitamin B12 [cytosol] + H+ [cytosol] + ADP [cytosol]

696. (R)-Pantoate:beta-alanine ligase (AMP-forming), EC 6.3.2.1
   beta-Alanine + Pantoate + ATP => PPi + PAN + AMP  (cytosol)

697. ATP:pantothenate 4'-phosphotransferase, EC 2.7.1.33
   ATP + PAN <=> ADP + 4-phosphopantothenate  (cytosol)

698. Pantothenate sodium symporter
   Na+ [extracellular space] + PAN [extracellular space] <=> Na+ [cytosol] + PAN [cytosol]

699. O-Phospho-4-hydroxy-L-threonine phospho-lyase (adding water), EC 4.2.3.1
   H2O + 4-(Phosphonooxy)-threonine => Phosphate + H+ + 4-Hydroxy-L-threonine  (cytosol)

700. (3R)-3-Hydroxypalmitoyl-[acyl-carrier-protein] hydro-lyase, EC 2.3.1.85, 2.3.1.86, 4.2.1.61
   R-3-hydroxypalmitoyl-acyl-carrierprotein- <=> H2O + (2E)-Hexadecenoyl-[acp]  (cytosol)

701. Hexadecanoyl-[acyl-carrier protein]:malonyl-CoA, EC 1.3.1.9, 2.3.1.86
   NADPH + H+ + (2E)-Hexadecenoyl-[acp] => hexadecanoyl-acp + NADP  (cytosol)

702. 5-Aminolevulinate hydro-lyase(adding 5-aminolevulinate and, EC 4.2.1.24
   2 5-Aminolevulinate => H+ + Porphobilinogen + 2 H2O  (cytosol)

703. Porphobilinogen ammonia-lyase (polymerizing), EC 2.5.1.61, 4.3.1.8
   4 Porphobilinogen + H2O => 4 NH3 + Hydroxymethylbilane  (cytosol)

704. Hydroxymethylbilane hydro-lyase(cyclizing), EC 4.2.1.75
   Hydroxymethylbilane <=> H2O + UroporphyrinogenIII  (cytosol)

705. Guanosine-3',5'-bis(diphosphate) 3'-pyrophosphohydrolase, EC 3.1.7.2
   Guanosine 3',5'-bis(diphosphate) + H2O => PPi + GDP  (cytosol)

706. Cob(1)alamin transport via ABC system, EC 3.6.3.33
   Cbl [extracellular space] + H2O [cytosol] + ATP [cytosol] => Phosphate [cytosol] + H+ [cytosol] + Cbl [cytosol] + ADP [cytosol]

707. Potassium ABC transporter, EC 3.6.3.10, 3.6.3.12, 7.2.2.d
   K+ [extracellular space] + H2O [cytosol] + ATP [cytosol] => Phosphate [cytosol] + H+ [cytosol] + K+ [cytosol] + ADP [cytosol]

708. (3R)-3-Hydroxybutanoyl-[acyl-carrier-protein] hydro-lyase, EC 4.2.1.58
   (R)-3-Hydroxybutanoyl-[acyl-carrier protein] <=> But-2-enoyl-[acyl-carrier protein] + H2O  (cytosol)

709. Butyryl-[acyl-carrier protein]:malonyl-CoA, EC 1.3.1.9, 2.3.1.86
   NADPH + H+ + But-2-enoyl-[acyl-carrier protein] => Butyryl-ACP + NADP  (cytosol)

710. GTP 7,8-8,9-dihydrolase, EC 3.5.4.16
   H2O + GTP => Formamidopyrimidine nucleoside triphosphate  (cytosol)

711. Orthophosphate-ABC transport, EC 3.6.3.27, 3.A.1.7.-, 7.3.2.1
   Phosphate [extracellular space] + H2O [cytosol] + ATP [cytosol] <=> 2 Phosphate [cytosol] + H+ [cytosol] + ADP [cytosol]

712. nitrate transport in via proton symport
   H+ [extracellular space] + Nitrate [extracellular space] <=> H+ [cytosol] + Nitrate [cytosol]

713. iron (II) transport via ABC system
   Fe2+ [extracellular space] + H2O [cytosol] + ATP [cytosol] => Phosphate [cytosol] + Fe2+ [cytosol] + H+ [cytosol] + ADP [cytosol]

714. Proton sodium antiport
   H+ [cytosol] + Na+ [extracellular space] <=> H+ [extracellular space] + Na+ [cytosol]

715. Dipeptide transport via ABC system (gly-met), EC 3.6.3.23, 3.A.1.5.-
   Gly-Met [extracellular space] + H2O [cytosol] + ATP [cytosol] => Phosphate [cytosol] + Gly-Met [cytosol] + H+ [cytosol] + ADP [cytosol]

716. L-threonine-O-3-phosphate carboxy-lyase, EC 4.1.1.81
   H+ + L-Threonine phosphate => (R)-1-Aminopropan-2-yl phosphate + CO2  (cytosol)

717. (3R)-3-Hydroxypalmitoyl-[acyl-carrier-protein] hydro-lyase, EC 2.3.1.85, 2.3.1.86, 4.2.1.59
   HMA <=> H2O + (2E)-Tetradecenoyl-[acp]  (cytosol)

718. Tetradecanoyl-[acyl-carrier protein]:malonyl-CoA, EC 1.3.1.9, 2.3.1.86
   NADPH + H+ + (2E)-Tetradecenoyl-[acp] => Myristoyl-ACP + NADP  (cytosol)

719. fatty-acid--CoA ligase (octadecenoate)
   octadecenoate + H+ + ATP + CoA => Octadecenoyl-CoA + PPi + AMP  (cytosol)

720. myo-Inositol 1-phosphate phosphahydrolase, EC 3.1.3.25
   Inositol 1-phosphate + H2O => Phosphate + H+ + L-Inositol  (cytosol)

721. FACOAL140(ISO), EC 6.2.1.3
   fa1 + H+ + ATP + CoA => fa1coa + PPi + AMP  (cytosol)

722. Propanoate:CoA ligase (AMP-forming), EC 6.2.1.1, 6.2.1.17
   PPi + Propionyladenylate => H+ + ATP + Propionate  (cytosol)

723. (R)-S-Lactoylglutathione methylglyoxal-lyase (isomerizing), EC 4.4.1.5
   (R)-S-Lactoylglutathione <=> GSH + 2-Oxopropanal  (cytosol)

724. Dipeptide transport via ABC system (ala-his), EC 3.6.3.23, 3.A.1.5.-
   Ala-His [extracellular space] + H2O [cytosol] + ATP [cytosol] => Phosphate [cytosol] + H+ [cytosol] + Ala-His [cytosol] + ADP [cytosol]

725. chlorideion transport out via diffusion
   Cl- [extracellular space] <=> Cl- [cytosol]

726. Biotin ABC transporter
   BIOT [extracellular space] + H2O [cytosol] + ATP [cytosol] => Phosphate [cytosol] + H+ [cytosol] + BIOT [cytosol] + ADP [cytosol]

727. sn-Glycero-3-phosphoethanolamine glycerophosphohydrolase, EC 3.1.4.2, 3.1.4.46
   Glycerophosphoethanolamine + H2O => Aminoethanol + Glycerol-3-phosphate  (cytosol)

728. Dipeptide transport via ABC system (gly-glu)
   gly-glu-L [extracellular space] + H2O [cytosol] + ATP [cytosol] => Phosphate [cytosol] + H+ [cytosol] + gly-glu-L [cytosol] + ADP [cytosol]

729. Spermidine-ABC transport, EC 3.6.3.31
   H2O [cytosol] + ATP [cytosol] + Spermidine [extracellular space] => Phosphate [cytosol] + H+ [cytosol] + ADP [cytosol] + Spermidine [cytosol]

730. L-Aspartate-ABC transport, EC 3.6.3.21
   L-Aspartate [extracellular space] + H2O [cytosol] + ATP [cytosol] => Phosphate [cytosol] + L-Aspartate [cytosol] + H+ [cytosol] + ADP [cytosol]

731. ATP:pyridoxal 5'-phosphotransferase, EC 2.7.1.35
   PM + ATP <=> Pyridoxamine phosphate + ADP  (cytosol)

732. NAD-dependent threonine 4-phosphate dehydrogenase, EC 1.1.1.262
   4-(Phosphonooxy)-threonine + NAD <=> H+ + NADH + 2-Amino-3-oxo-4-phosphonooxybutyrate  (cytosol)

733. rxn05116
   H+ + 2-Amino-3-oxo-4-phosphonooxybutyrate => CO2 + 3-Amino-2-oxopropyl phosphate  (cytosol)

734. Manganese-ABC transport, EC 3.6.3.35, 3.A.1.15.-, 7.2.2.c
   H2O [cytosol] + ATP [cytosol] + Mn2+ [extracellular space] => Phosphate [cytosol] + H+ [cytosol] + ADP [cytosol] + Mn2+ [cytosol]

735. GTP 7,8-8,9-dihydrolase (pyrophosphate-forming), EC 3.5.4.25
   3 H2O + GTP => H+ + PPi + Formate + 2,5-Diamino-6-(5'-phosphoribosylamino)-4-pyrimidineone  (cytosol)

736. 2,5-Diamino-6-hydroxy-4-(5-phosphoribosylamino)-pyrimidine, EC 3.5.4.26
   H+ + H2O + 2,5-Diamino-6-(5'-phosphoribosylamino)-4-pyrimidineone => NH3 + 5-Amino-6--5-phosphoribosylaminouracil  (cytosol)

737. 5-amino-6-(5-phosphoribitylamino)uracil:NADP+ 1'-oxidoreductase, EC 1.1.1.193
   5-Amino-6--5-phosphoribitylaminouracil + NADP <=> NADPH + H+ + 5-Amino-6--5-phosphoribosylaminouracil  (cytosol)

738. Superoxide:superoxide oxidoreductase, EC 1.15.1.1
   2 O2- => O2 + H2O2  (cytosol)

739. XTP pyrophosphohydrolase, EC 3.6.1.-, 3.6.1.19, 3.6.1.66
   XTP + H2O => XMP + PPi  (cytosol)

740. molybdate transport via ABC system, EC 3.6.3.29, 3.A.1.8.-
   H2O [cytosol] + Molybdate [extracellular space] + ATP [cytosol] => Phosphate [cytosol] + H+ [cytosol] + Molybdate [cytosol] + ADP [cytosol]

741. Lead (Pb+2) ABC transporter
   H2O [cytosol] + ATP [cytosol] + Pb [cytosol] => Phosphate [cytosol] + H+ [cytosol] + ADP [cytosol] + Pb [extracellular space]

742. ATP:D-glucose 6-phosphotransferase, EC 2.7.1.1, 2.7.1.2
   beta-D-Glucose + ATP <=> ADP + beta-D-Glucose 6-phosphate  (cytosol)

743. alpha-D-Glucose 6-phosphate ketol-isomerase, EC 5.1.3.15, 5.3.1.9
   D-glucose-6-phosphate <=> beta-D-Glucose 6-phosphate  (cytosol)

744. hydrogen-peroxide:hydrogen-peroxide oxidoreductase, EC 1.11.1.21, 1.11.1.6
   2 H2O2 => O2 + 2 H2O  (cytosol)

745. Propinol adenylate:CoA ligase (AMP-forming), EC 6.2.1.1, 6.2.1.17
   Propionyladenylate + CoA => Propionyl-CoA + AMP  (cytosol)

746. (3R)-3-Hydroxybutanoyl-[acyl-carrier-protein] hydro-lyase, EC 2.3.1.85, 2.3.1.86, 4.2.1.58
   (R)-3-Hydroxyoctanoyl-[acyl-carrier protein] <=> H2O + (2E)-Octenoyl-[acp]  (cytosol)

747. Octanoyl-[acyl-carrier protein]:malonyl-CoA, EC 1.3.1.9, 2.3.1.86
   NADPH + H+ + (2E)-Octenoyl-[acp] => Octanoyl-ACP + NADP  (cytosol)

748. 4-Carboxymethylbut-3-en-4-olide enol-lactonohydrolase, EC 3.1.1.24
   3-oxoadipate-enol-lactone + H2O => H+ + 3-Oxoadipate  (cytosol)

749. Dipeptide transport via ABC system (ala-asp), EC 3.6.3.23, 3.A.1.5.-
   ala-L-asp-L [extracellular space] + H2O [cytosol] + ATP [cytosol] => Phosphate [cytosol] + H+ [cytosol] + ala-L-asp-L [cytosol] + ADP [cytosol]

750. 5-Formyltetrahydrofolate cyclo-ligase (ADP-forming), EC 6.3.3.2
   5-Formyltetrahydrofolate + ATP => Phosphate + ADP + 5-10-Methenyltetrahydrofolate  (cytosol)

751. Zinc-ABC transport, EC 3.A.1.15.-, 7.2.2.s
   Zn2+ [extracellular space] + H2O [cytosol] + ATP [cytosol] => Phosphate [cytosol] + H+ [cytosol] + Zn2+ [cytosol] + ADP [cytosol]

752. sn-Glycerol ABC transport, EC 3.6.3.20, 7.6.2.j
   H2O [cytosol] + ATP [cytosol] + Glycerol-3-phosphate [extracellular space] => Phosphate [cytosol] + H+ [cytosol] + ADP [cytosol] + Glycerol-3-phosphate [cytosol]

753. ATP:sulfate adenylyltransferase, EC 2.7.7.4
   H+ + Sulfate + ATP <=> APS + PPi  (cytosol)

754. ATP:adenylylsulfate 3'-phosphotransferase, EC 2.7.1.25
   APS + ATP <=> ADP + 3-phosphoadenylylsulfate  (cytosol)

755. 5-Carboxymethyl-2-hydroxymuconate, EC 5.3.3.10
   5-Carboxymethyl-2-hydroxymuconate <=> 5-Carboxy-2-oxohept-3-enedioate  (cytosol)

756. FACOAL160(ISO), EC 6.2.1.3
   fa6 + H+ + ATP + CoA => fa6coa + PPi + AMP  (cytosol)

757. potassium transport out via proton antiport, EC 2.A.37.-.-
   H+ [extracellular space] + K+ [cytosol] <=> H+ [cytosol] + K+ [extracellular space]

758. phosphate ABC transporter permease protein
   H+ [cytosol] + PPi [cytosol] => H+ [extracellular space] + PPi [extracellular space]

759. sedoheptulose 7-phosphate isomerase, EC 5.3.1.28
   Sedoheptulose7-phosphate <=> D-Glycero-D-manno-heptose7-phosphate  (cytosol)

760. D-glycero-D-manno-heptose 7-phosphate kinase, EC 2.7.1.167
   ATP + D-Glycero-D-manno-heptose7-phosphate <=> D-Glycero-D-manno-heptose1-7-bisphosphate + ADP  (cytosol)

761. D-glycero-D-manno-heptose 1,7-bisphosphate phosphatase, EC 3.1.3.82
   D-Glycero-D-manno-heptose1-7-bisphosphate + H2O => Phosphate + D-Glycero-D-manno-heptose1-phosphate + H+  (cytosol)

762. D-glycero-D-manno-hepose 1-phosphate adenyltransferase, EC 2.7.7.70
   D-Glycero-D-manno-heptose1-phosphate + ATP <=> ADP-D-glycero-D-manno-heptose + PPi  (cytosol)

763. ADP-D-glycero-D-manno-heptose 6-epimerase, EC 5.1.3.20
   ADP-D-glycero-D-manno-heptose <=> ADP-L-glycero-D-manno-heptose  (cytosol)

764. heptosyltransferase III (LPS core synthesis)
   phospho-heptosyl-heptosyl-kdo2-lipidA + ADP-L-glycero-D-manno-heptose <=> heptosyl-phospho-heptosyl-heptosyl-kdo2-lipidA + ADP  (cytosol)

765. heptosyltransferase II (LPS core synthesis), EC 2.-.-.-
   ADP-L-glycero-D-manno-heptose + heptosyl-kdo2-lipidA <=> heptosyl-heptosyl-kdo2-lipidA + ADP  (cytosol)

766. Guanosine 5'-triphosphate pyrophosphohydrolase, EC 3.6.1.19, 3.6.1.8
   H2O + GTP => GMP + PPi  (cytosol)

767. FACOAL150(anteiso), EC 6.2.1.3
   H+ + fa4 + ATP + CoA => PPi + AMP + fa4coa  (cytosol)

768. ATP:butyrate 1-phosphotransferase, EC 2.7.2.7
   Butyrate + H+ + ATP <=> Butanoylphosphate + ADP  (cytosol)

769. ATP:selenide, water phosphotransferase, EC 2.7.9.3
   H2O + Selenide + ATP <=> Phosphate + 2 H+ + Selenophosphate + AMP  (cytosol)

770. Dipeptide transport via ABC system (cgly), EC 3.6.3.23, 3.A.1.5.-
   H2O [cytosol] + ATP [cytosol] + Cys-Gly [extracellular space] => Phosphate [cytosol] + H+ [cytosol] + ADP [cytosol] + Cys-Gly [cytosol]

771. L-Proline-ABC transport, EC 3.6.3.22
   L-Proline [extracellular space] + H2O [cytosol] + ATP [cytosol] => Phosphate [cytosol] + H+ [cytosol] + L-Proline [cytosol] + ADP [cytosol]

772. ATP:2-amino-4-hydroxy-6-hydroxymethyl-7,8-dihydropteridine, EC 2.7.6.3
   ATP + 6-hydroxymethyl dihydropterin <=> 2-Amino-4-hydroxy-6-hydroxymethyl-7-8-dihydropteridinediphosphate + AMP  (cytosol)

773. ATP:NAD+ 2'-phosphotransferase, EC 2.7.1.23
   ATP + NAD <=> ADP + NADP  (cytosol)

774. fatty-acid--CoA ligase (hexadecenoate), peroxisomal
   hexadecenoate + H+ + ATP + CoA => PPi + Hexadecenoyl-CoA + AMP  (cytosol)

775. Isochorismate pyruvate-hydrolase, EC 3.3.2.1
   H2O + Isochorismate => 2,3-Dihydroxy-2,3-dihydrobenzoate + Pyruvate  (cytosol)

776. FACOAL150(ISO), EC 6.2.1.3
   fa3 + H+ + ATP + CoA => fa3coa + PPi + AMP  (cytosol)

777. Crotono-betaine ABC transport
   crotonobetaine [extracellular space] + H2O [cytosol] + ATP [cytosol] => Phosphate [cytosol] + crotonobetaine [cytosol] + H+ [cytosol] + ADP [cytosol]

778. Putrescine-ABC transport, EC 3.6.3.31
   Putrescine [extracellular space] + H2O [cytosol] + ATP [cytosol] => Phosphate [cytosol] + H+ [cytosol] + Putrescine [cytosol] + ADP [cytosol]

779. Dihydrolipoamide:NAD+ oxidoreductase, EC 1.8.1.4
   Dihydrolipoamide + NAD <=> Lipoamide + H+ + NADH  (cytosol)

780. Undecaprenyl-diphospho-N-acetylmuramoyl-(N-acetylglucosamine)-, EC 6.3.5.-
   NH3 + ATP + Undecaprenyl-diphospho-N-acetylmuramoyl-(N-acetylglucosamine)-L-alanyl-gamma-D-glutamyl-L-lysyl-D-alanyl-D-alanine => Phosphate + H+ + ADP + Undecaprenyl-diphospho-N-acetylmuramoyl-(N-acetylglucosamine)-L-alanyl-D-isoglutaminyl-L-lysyl-D-alanyl-D-alanine  (cytosol)

781. Cobalamin uptake in via ABC transport, EC 3.6.3.33
   H2O [cytosol] + Vitamin B12r [extracellular space] + ATP [cytosol] => Phosphate [cytosol] + H+ [cytosol] + ADP [cytosol] + Vitamin B12r [cytosol]

782. (S)-Dihydroorotate:oxygen oxidoreductase, EC 1.3.3.1, 1.3.98.1
   S-Dihydroorotate + O2 => Orotate + H2O2  (cytosol)

783. Dipeptide transport via ABC system (ala-thr), EC 3.A.1.5.-
   H2O [cytosol] + ATP [cytosol] + ala-L-Thr-L [extracellular space] => Phosphate [cytosol] + H+ [cytosol] + ADP [cytosol] + ala-L-Thr-L [cytosol]

784. Tetradecanoate transport via proton symport
   Myristic acid [extracellular space] + H+ [extracellular space] <=> Myristic acid [cytosol] + H+ [cytosol]

785. fatty-acid--CoA ligase (tetradecanoate), EC 6.2.1.3
   Myristic acid + H+ + ATP + CoA => PPi + AMP + Myristoyl-CoA  (cytosol)

786. ATP:shikimate 3-phosphotransferase, EC 2.7.1.71
   ATP + Shikimate <=> ADP + 3-phosphoshikimate  (cytosol)

787. O-Phospho-L-homoserine phospho-lyase (adding water), EC 4.2.3.1, 4.2.99.2
   H2O + O-Phospho-L-homoserine => Phosphate + H+ + L-Threonine  (cytosol)

788. ATP:nucleoside-diphosphate phosphatransferase, EC 2.7.4.6
   UDP + ATP <=> ADP + UTP  (cytosol)

789. Uridine triphosphate pyrophosphohydrolase, EC 3.6.1.19, 3.6.1.8
   H2O + UTP => UMP + PPi  (cytosol)

790. UTP:alpha-D-glucose-1-phosphate uridylyltransferase, EC 2.7.7.9
   Glucose-1-phosphate + UTP <=> PPi + UDP-glucose  (cytosol)

791. UDPglucose 4-epimerase, EC 5.1.3.2
   UDP-glucose <=> UDP-galactose  (cytosol)

792. UDPglucose:NAD+ oxidoreductase, EC 1.1.1.22
   H2O + UDP-glucose + 2 NAD <=> 3 H+ + 2 NADH + UDPglucuronate  (cytosol)

793. Carbonic acid hydro-lyase, EC 4.2.1.1
   H2CO3 + H+ <=> H2O + CO2  (cytosol)

794. ATP:AMP phosphotransferase, EC 2.7.4.3
   ATP + AMP <=> 2 ADP  (cytosol)

795. Dipeptide transport via ABC system (ala-glu), EC 3.A.1.5.-
   ala-L-glu-L [extracellular space] + H2O [cytosol] + ATP [cytosol] => ala-L-glu-L [cytosol] + Phosphate [cytosol] + H+ [cytosol] + ADP [cytosol]

796. Dipeptide transport via ABC system (gly-gln), EC 3.6.3.23, 3.A.1.5.-
   Gly-Gln [extracellular space] + H2O [cytosol] + ATP [cytosol] => Phosphate [cytosol] + Gly-Gln [cytosol] + H+ [cytosol] + ADP [cytosol]

797. Dipeptide transport via ABC system (gly-pro-L), EC 3.A.1.5.-
   gly-pro-L [extracellular space] + H2O [cytosol] + ATP [cytosol] => Phosphate [cytosol] + gly-pro-L [cytosol] + H+ [cytosol] + ADP [cytosol]

798. aminopeptidase
   gly-pro-L + H2O => H+ + L-Proline + Glycine  (cytosol)

799. trans-4-Hydroxy-L-proline:NAD+ oxidoreductase, EC 1.5.-.-
   trans-4-Hydroxy-L-proline + FAD <=> FADH2 + 3-Hydroxy-L-1-pyrroline-5-carboxylate  (cytosol)

800. Hydroxybenzoate octaprenyltransferase, EC 2.5.1.-, 2.5.1.39
   Farnesylfarnesylgeraniol + 4-Hydroxybenzoate => PPi + 3-Octaprenyl-4-hydroxybenzoate  (cytosol)

801. Octaprenyl-hydroxybenzoate decarboxylase, EC 4.1.1.-
   H+ + 3-Octaprenyl-4-hydroxybenzoate => CO2 + 2-Octaprenylphenol  (cytosol)

802. 2-Phosphoglycolate phosphohydrolase, EC 3.1.3.18
   2-Phosphoglycolate + H2O => Phosphate + Glycolate + H+  (cytosol)

803. (S)-2-Hydroxy-acid:oxygen 2-oxidoreductase, EC 1.1.3.15
   Glycolate + O2 => Glyoxalate + H2O2  (cytosol)

804. L-Glutamate-ABC transport, EC 3.6.3.21
   H2O [cytosol] + ATP [cytosol] + L-Glutamate [extracellular space] => Phosphate [cytosol] + H+ [cytosol] + ADP [cytosol] + L-Glutamate [cytosol]

805. sn-Glycero-3-phosphocholine glycerophosphohydrolase, EC 3.1.4.2, 3.1.4.46
   H2O + Glycerophosphocholine => Choline + Glycerol-3-phosphate  (cytosol)

806. ATP:nucleoside-diphosphate phosphatransferase, EC 2.7.4.6
   ATP + GDP <=> ADP + GTP  (cytosol)

807. Amylomaltase (maltotriose), EC 2.4.1.25, 2.4.1.8, 3.2.1.20
   Amylotriose + Maltose <=> Maltotetraose + D-Glucose  (cytosol)

808. Amylomaltase (maltotetraose), EC 2.4.1.25, 2.4.1.8, 3.2.1.20
   Maltose + Maltotetraose <=> Maltopentaose + D-Glucose  (cytosol)

809. Amylomaltase (maltopentaose), EC 2.4.1.25, 2.4.1.8, 3.2.1.20
   Maltose + Maltopentaose <=> Maltohexaose + D-Glucose  (cytosol)

810. ATP:D-glucose 6-phosphotransferase, EC 2.7.1.1, 2.7.1.2
   ATP + D-Glucose <=> ADP + D-glucose-6-phosphate  (cytosol)

811. alpha-D-Glucose 1-phosphate 1,6-phosphomutase, EC 5.4.2.2, 5.4.2.5
   Glucose-1-phosphate <=> D-glucose-6-phosphate  (cytosol)

812. Amylomaltase (maltohexaose), EC 2.4.1.25
   Maltose + Maltohexaose <=> Maltoheptaose + D-Glucose  (cytosol)

813. Coenzyme B:coenzyme M:methanophenazine oxidoreductase, EC 1.8.98.1
   CoM-S-S-CoB + Dihydromethanophenazine => CoM + Methanophenazine + HTP  (cytosol)

814. (3R)-3-Hydroxybutanoyl-[acyl-carrier-protein] hydro-lyase, EC 2.3.1.85, 2.3.1.86, 4.2.1.58
   D-3-Hydroxydodecanoyl-[acp] <=> (2E)-Dodecenoyl-[acp] + H2O  (cytosol)

815. Dodecanoyl-[acyl-carrier protein]:malonyl-CoA, EC 1.3.1.9, 2.3.1.86
   (2E)-Dodecenoyl-[acp] + NADPH + H+ => Dodecanoyl-ACP + NADP  (cytosol)

816. Dipeptide transport via ABC system (gly-asn), EC 3.A.1.5.-
   H2O [cytosol] + gly-asn-L [extracellular space] + ATP [cytosol] => Phosphate [cytosol] + H+ [cytosol] + gly-asn-L [cytosol] + ADP [cytosol]

817. Pyrophosphate phosphohydrolase, EC 3.6.1.1
   H2O + PPi => 2 Phosphate + 2 H+  (cytosol)

818. 6-Phospho-D-glucono-1,5-lactone lactonohydrolase, EC 3.1.1.31
   H2O + 6-phospho-D-glucono-1-5-lactone => 6-Phospho-D-gluconate + H+  (cytosol)

819. LL-2,6-Diaminoheptanedioate 2-epimerase, EC 5.1.1.7
   LL-2,6-Diaminopimelate <=> meso-2,6-Diaminopimelate  (cytosol)

820. meso-2,6-Diaminoheptanedioate carboxy-lyase, EC 4.1.1.20
   H+ + meso-2,6-Diaminopimelate => L-Lysine + CO2  (cytosol)

821. LYSt3r
   L-Lysine [cytosol] + H+ [extracellular space] <=> L-Lysine [extracellular space] + H+ [cytosol]

822. L-Lysine-ABC transport, EC 3.6.3.21
   L-Lysine [extracellular space] + H2O [cytosol] + ATP [cytosol] => Phosphate [cytosol] + L-Lysine [cytosol] + H+ [cytosol] + ADP [cytosol]

823. S-(2-Hydroxyacyl)glutathione hydrolase, EC 3.1.2.6
   (R)-S-Lactoylglutathione + H2O => GSH + D-Lactate + H+  (cytosol)

824. PIt6, EC 2.A.20.-.-
   Phosphate [cytosol] + H+ [cytosol] => Phosphate [extracellular space] + H+ [extracellular space]

825. FACOAL170(anteiso), EC 6.2.1.3
   H+ + ATP + CoA + fa12 => PPi + fa12coa + AMP  (cytosol)

826. cadmium transport out via ABC system, EC 3.6.3.3, 3.6.3.46, 3.A.3.-.-
   H2O [cytosol] + Cd2+ [cytosol] + ATP [cytosol] => Phosphate [cytosol] + H+ [cytosol] + Cd2+ [extracellular space] + ADP [cytosol]

827. 5-Methylthio-5-deoxy-D-ribose-1-phosphate ketol-isomerase, EC 5.3.1.23
   methylthioribose-1-phosphate <=> methylthioribulose-1-phosphate  (cytosol)

828. GTP 7,8-8,9-dihydrolase, EC 3.5.4.16
   H2O + GTP => 7,8-Dihydroneopterin 3'-triphosphate + H+ + Formate  (cytosol)

829. rxn01203, EC 4.1.2.-
   2,4-Dihydroxyhept-2-enedioate => Pyruvate + 4-Oxobutanoate  (cytosol)

830. Biotin:CoA ligase (AMP-forming), EC 6.2.1.11, 6.3.4.10, 6.3.4.11
   Biotinyl-5-AMP + PPi => H+ + BIOT + ATP  (cytosol)

831. Dipeptide transport via ABC system (ala-gln), EC 3.6.3.23, 3.A.1.5.-
   Ala-Gln [extracellular space] + H2O [cytosol] + ATP [cytosol] => Phosphate [cytosol] + Ala-Gln [cytosol] + H+ [cytosol] + ADP [cytosol]

832. L-Isoleucine-ABC transport, EC 3.6.3.22
   H2O [cytosol] + ATP [cytosol] + L-Isoleucine [extracellular space] => Phosphate [cytosol] + H+ [cytosol] + ADP [cytosol] + L-Isoleucine [cytosol]

833. nitrite transport in via proton symport
   Nitrite [extracellular space] + H+ [extracellular space] <=> Nitrite [cytosol] + H+ [cytosol]

834. (R)-2,3-Dihydroxy-3-methylpentanoate hydro-lyase, EC 4.2.1.9
   2,3-Dihydroxy-3-methylvalerate => H2O + 3MOP  (cytosol)

835. ATP phosphohydrolase (protein-secreting), EC 3.6.1.15, 3.6.1.3, 3.6.1.5
   H2O + ATP => Phosphate + H+ + ADP  (cytosol)

836. rxn04132
   5-Hydroxyisourate + H2O => CO2 + (R)-Allantoin  (cytosol)

837. rxn04133
   5-Hydroxyisourate + H2O => Allantoin + CO2  (cytosol)

838. H2Ot5
   H2O [cytosol] => H2O [extracellular space]

839. CO2 transport via diffusion
   CO2 [extracellular space] <=> CO2 [cytosol]

840. O2 transport via diffusion
   O2 [extracellular space] <=> O2 [cytosol]

841. rxn03012, EC 3.5.99.-
   L-2-Amino-6-oxopimelate => H+ + H2O + tetrahydrodipicolinate  (cytosol)

842. carbamate hydro-lyase, EC 3.5.1.110, 4.2.1.104
   Carbamate + 2 H+ <=> NH3 + CO2  (cytosol)

843. L-2-amino-3-oxobutanoate decarboxylation (spontaneous)
   H+ + L-2-Amino-acetoacetate => Aminoacetone + CO2  (cytosol)

844. rxn04457
   5-Hydroxy-2-oxo-4-ureido-2,5-dihydro-1H-imidazole-5-carboxylate + H+ => CO2 + (R)-Allantoin  (cytosol)

845. rxn04456, EC 4.1.1.-
   5-Hydroxy-2-oxo-4-ureido-2,5-dihydro-1H-imidazole-5-carboxylate + H+ => Allantoin + CO2  (cytosol)

846. 2-Aminoadipate 6-semialdehyde, EC 1.4.1.18
   2-Aminoadipate 6-semialdehyde => H+ + H2O + delta1-Piperideine-6-L-carboxylate  (cytosol)

847. 6-Amino-2-oxohexanoate cyclation
   2-Oxo-6-aminocaproate => H+ + H2O + delta1-Piperideine-2-carboxylate  (cytosol)

848. Fe3+-ABC transport, EC 3.6.3.30, 7.2.2.e
   H2O [cytosol] + ATP [cytosol] + fe3 [extracellular space] => Phosphate [cytosol] + H+ [cytosol] + ADP [cytosol] + fe3 [cytosol]

849. FOLt
   Folate [extracellular space] + H+ [extracellular space] <=> Folate [cytosol] + H+ [cytosol]

850. Cobalt-ABC transport
   H2O [cytosol] + ATP [cytosol] + Co2+ [extracellular space] => Phosphate [cytosol] + H+ [cytosol] + ADP [cytosol] + Co2+ [cytosol]

851. pyrimidine phosphatase, EC 3.1.3.-, 3.1.3.104
   H2O + 5-Amino-6--5-phosphoribitylaminouracil => Phosphate + H+ + 4--1-D-Ribitylamino-5-aminouracil  (cytosol)

852. calcium transport via ABC system, EC 3.6.3.-
   H2O [cytosol] + ATP [cytosol] + Ca2+ [extracellular space] => Phosphate [cytosol] + H+ [cytosol] + ADP [cytosol] + Ca2+ [cytosol]

853. Formamide amidohydrolase, EC 3.5.1.49
   H2O + Formamide => NH3 + Formate  (cytosol)

854. periplasmic hydrogenase
   Cytochrome c3+ + H2 => Cytochrome c2+ + 2 H+  (extracellular space)

855. Cystathionine L-homocysteine-lyase (deaminating), EC 4.4.1.8
   H2O + Cystathionine => NH3 + Pyruvate + Homocysteine  (cytosol)

856. 2'-Deoxycytidine 5'-monophosphate phosphohydrolase, EC 3.1.3.-, 3.1.3.5
   dCMP + H2O => Phosphate + H+ + Deoxycytidine  (cytosol)

857. 2'-Deoxyadenosine 5'-monophosphate phosphohydrolase, EC 3.1.3.5
   H2O + dAMP => Phosphate + H+ + Deoxyadenosine  (cytosol)

858. Adenosine 5'-monophosphate phosphohydrolase, EC 3.1.3.5
   H2O + AMP => Phosphate + H+ + Adenosine  (cytosol)

859. Cytidine-5'-monophosphate phosphohydrolase, EC 3.1.3.5, 3.1.3.91
   H2O + CMP => Phosphate + H+ + Cytidine  (cytosol)

860. ITP:cytidine 5'-phosphotransferase, EC 2.7.1.48
   Cytidine + ITP <=> CMP + IDP  (cytosol)

861. ATP:nucleoside-diphosphate phosphatransferase, EC 2.7.4.6
   ATP + IDP <=> ITP + ADP  (cytosol)

862. Inosine 5'-triphosphate pyrophosphohydrolase, EC 3.6.1.-, 3.6.1.19, 3.6.1.8
   H2O + ITP => PPi + IMP  (cytosol)

863. dCMP aminohydrolase, EC 3.5.4.12
   dCMP + H+ + H2O => dUMP + NH3  (cytosol)

864. magnesium transport in/out via permease (no H+), EC 1.A.35.-.-
   Mg [cytosol] <=> Mg [extracellular space]

865. magnesium transport via ABC system, EC 3.6.3.2, 7.2.2.m
   H2O [cytosol] + ATP [cytosol] + Mg [extracellular space] => Phosphate [cytosol] + H+ [cytosol] + ADP [cytosol] + Mg [cytosol]

866. cpd00155 phosphorylase
   Phosphate + H+ + Glycogen <=> glycogen(n-1) + Glucose-1-phosphate  (cytosol)

867. glycogen synthase (ADPGlc), EC 2.4.1.21
   ADPglucose + glycogen(n-1) <=> Glycogen + ADP  (cytosol)

868. ammonia:ferricytochrome-c oxidoreductase, EC 1.7.2.2
   NH3 + 2 H2O + 6 Cytochrome c3+ => Nitrite + 6 Cytochrome c2+ + 8 H+  (cytosol) Closed in the default model.

869. cytochrome-c oxidase (H+/e- = 2), EC 1.9.3.1
   2 Cytochrome c2+ [cytosol] + 6 H+ [cytosol] + 0.5 O2 [cytosol] <=> 4 H+ [extracellular space] + H2O [cytosol] + 2 Cytochrome c3+ [cytosol]

870. Ferrocytochrome-c:oxygen oxidoreductase, EC 1.7.2.1, 1.9.3.1
   4 Cytochrome c2+ + 4 H+ + O2 => 2 H2O + 4 Cytochrome c3+  (cytosol) Closed in the default model.

871. Copper transport via ABC system
   Cu2+ [extracellular space] + H2O [cytosol] + ATP [cytosol] => Phosphate [cytosol] + Cu2+ [cytosol] + H+ [cytosol] + ADP [cytosol]

872. Copper export via ATPase, EC 3.6.3.-, 3.6.3.4, 3.A.3.-.-
   Cu2+ [cytosol] + H2O [cytosol] + ATP [cytosol] => Phosphate [cytosol] + Cu2+ [extracellular space] + H+ [cytosol] + ADP [cytosol]

873. D-Ribose ABC transport, EC 3.6.3.17
   H2O [cytosol] + D-Ribose [extracellular space] + ATP [cytosol] => Phosphate [cytosol] + H+ [cytosol] + D-Ribose [cytosol] + ADP [cytosol]

874. D-ribose transport out via ABC system, EC 3.A.1.2.-
   H2O [cytosol] + D-Ribose [cytosol] + ATP [cytosol] => Phosphate [cytosol] + H+ [cytosol] + D-Ribose [extracellular space] + ADP [cytosol]

Boundary reactions, extracellular space, both ways: BIOT; Thiamine phosphate; Na+; Ca2+; Vitamin B12r; H2O; PAN; Thyminose; D-Ribose; Vitamin B12; Phosphate; NH3; Fe2+; Mn2+; Mg; D-Mannose; Zn2+; Co2+; ARSENOBETAINE; Cu2+; Cd2+; Molybdate; Cbl; Hg2+; CO2; Butyro-betaine; K+; crotonobetaine; Spermidine; BET; Cl-; fe3; Folate; Pb.

Boundary reactions, extracellular space, leaves the system: Urea; met-L-ala-L; L-Isoleucine; HYXN; ala-L-glu-L; gly-asp-L; Gly-Cys; Fumarate; Myristic acid; gly-pro-L; Succinate; D-Fructose; L-Glutamate; Gly-Phe; Uracil; L-Aspartate; L-Valine; Gly-Tyr; Nitrite; Glycerol; L-Tryptophan; L-Lysine; Gly-Met; Guanosine; PPi; ala-L-Thr-L; ocdca; Gly-Leu; Gly-Gln; L-Leucine; L-Proline; Ala-Leu; Palmitate; L-alanylglycine; Ala-His; Glycerol-3-phosphate; ala-L-asp-L; gly-glu-L; gly-asn-L; Nitrate; Putrescine; L-Glutamine; Cys-Gly; Ala-Gln.

Boundary reactions, extracellular space, closed by default: L-Lactate; H+; O2.

Boundary reactions, extracellular space, enters the system: Sulfate; H2; Acetate.

Boundary reactions, cytosol, both ways: Biomass.